One subsystem of AGORA2 Prevotella amnii DSM 23384 JCM 14753, a genome-scale metabolic model of Prevotella amnii DSM 23384 JCM 14753, version 2.01: 9 reactions and 6 genes.
Reactions are grouped by the subsystem they have in other AGORA2 strains.

reaction | equation | compartment | EC | gene rule | PMID
acyl-carrier protein synthase | apoprotein + Coenzyme A -> acyl carrier protein + proton + adenosine 3,5-bismonophosphate(4-) | cytoplasm | 2.7.8.7 | - | -
3-methyl-2-oxobutanoate hydroxymethyltransferase | 3-methyl-2-oxobutanoate + Water + 5,10-Methylenetetrahydrofolate -> 2-Dehydropantoate + 5,6,7,8-Tetrahydrofolate | cytoplasm | 2.1.2.11 | F596_RS0108585 | -
pantothenate synthase | beta-alanine + ATP + (R)-Pantoate -> AMP + proton + (R)-Pantothenate + Diphosphate | cytoplasm | 6.3.2.1 | F596_RS0102245 | -
Pantothenate Kinase | ATP + (R)-Pantothenate -> D-4-Phosphopantothenate + ADP + proton | cytoplasm | 2.7.1.33 | F596_RS0106190 | -
Phosphopantothenate-Cysteine Ligase | D-4-Phosphopantothenate + ATP + L-cysteine -> N-((R)-4-Phosphopantothenoyl)-L-cysteine + AMP + proton + Diphosphate | cytoplasm | 6.3.2.-, 6.3.2.5 | F596_RS0104275 | -
Phosphopantothenoylcysteine Decarboxylase | N-((R)-4-Phosphopantothenoyl)-L-cysteine + proton -> Carbon dioxide + Pantetheine 4-phosphate | cytoplasm | 4.1.1.36 | F596_RS0104275 and F596_RS0104275 | -
Phosphopantetheine Adenylyltransferase (Ec 2.7.7.3) | ATP + proton + Pantetheine 4-phosphate -> Dephospho-CoA + Diphosphate | cytoplasm | - | F596_RS0104685 | -
Dephospho Coenzyme A Kinase | ATP + Dephospho-CoA -> ADP + Coenzyme A + proton | cytoplasm | 2.7.1.24 | F596_RS0101830 | -
(R)-4-Phosphopantothenate:L-Cysteine Ligase Ec:6.3.2.5 | D-4-Phosphopantothenate + CTP + L-cysteine -> N-((R)-4-Phosphopantothenoyl)-L-cysteine + CMP + proton + Diphosphate | cytoplasm | 6.3.2.5 | F596_RS0104275 | -

Subsystem: CoA synthesis